SRR9274813.asm1 (Gibbons-Lab/2021_microbiome_course_data): Carbohydrates and related molecules
Organism: an organism or community that the file does not name
8 reactions and 5 genes.
The model file names no subsystems; reactions are grouped by the subsystem or pathway that their identifiers have in BiGG, VMH, KEGG or MetaCyc, so a group may be only a fragment of its pathway.

1. Alpha amylase (AAMYL_1), EC 3.2.1.1
   Starch => Dextrin  (extracellular space)
   Genes: k141_5_1
   MetaNetX MNXR95154

2. Arabinose reductase (ARABRr), EC 1.1.1.2, 1.1.1.21
   L-Arabinose + H+ + Nicotinamide adenine dinucleotide phosphate - reduced <=> L Arabinitol + Nicotinamide adenine dinucleotide phosphate  (cytosol)
   Genes: k141_39_44
   MetaNetX MNXR95911

3. Beta glucosidase  cellobiose (BG_CELLB), EC 3.2.1.21, 3.2.1.74
   Cellobiose + H2O => 2 D-Glucose  (extracellular space)
   Genes: k141_41_88
   KEGG R00306, R06104; MetaNetX MNXR96241

4. Gluconokinase (GNKr), EC 2.7.1.12
   ATP + D Gluconate <=> 6-Phospho-D-gluconate + ADP + H+  (cytosol)
   Rhea 19433, 19434; KEGG R01737; MetaNetX MNXR100390

5. Methyl cis aconitase (MCA)
   2-Methylcitrate <=> Methylisocitrate  (cytosol)
   MetaNetX MNXR95385

6. Maltodextrin glucosidase  dextrin (MLTG6)
   Dextrin + 2 H2O => 2 D-Glucose  (cytosol)
   Genes: k141_6_51
   MetaNetX MNXR101624

7. Salicin 6 phosphate glucohydrolase (S6PG), EC 3.2.1.86
   H2O + Salicin 6-phosphate => 2 Hydroxymethyl phenol + D-Glucose 6-phosphate  (cytosol)
   Genes: k141_41_88
   MetaNetX MNXR95104

8. Tartrate decarboxylase (TARTDC), EC 4.1.1.73
   H+ + L-tartrate => CO2 + (R)-Glycerate  (cytosol)
   Genes: k141_4_21
   Rhea 13317, 13318; KEGG R01751; MetaNetX MNXR104719

Genes: k141_5_1, k141_39_44, k141_41_88, k141_6_51, k141_4_21